Riboflavin metabolism in [Eubacterium] yurii
Subsystem of 39498.0 (lanl/friendlyNets), a genome-scale metabolic model of [Eubacterium] yurii. It holds 9 reactions and 5 genes.
The model file names no subsystems; reactions are grouped by the subsystem or pathway that their identifiers have in BiGG, VMH, KEGG or MetaCyc, so a group may be only a fragment of its pathway.

reaction | equation | compartment | EC | gene rule | PMID
rxn05040_c0: D-ribulose 5-phosphate formate-lyase (L-3,4-dihydroxybutan-2-one 4-phosphate-forming) | D-Ribulose5-phosphate => Formate + 3-4-dihydroxy-2-butanone4-phosphate + H+ | cytosol | 4.1.99.12 | SKC52428.1 | -
rxn03080_c0: 5-amino-6-(D-ribitylamino)uracil butanedionetransferase | 4--1-D-Ribitylamino-5-aminouracil + 3-4-dihydroxy-2-butanone4-phosphate => 6-7-Dimethyl-8--1-D-ribityllumazine + 2 H2O + Phosphate + H+ | cytosol | 2.5.1.78 | SKC52445.1 | -
rxn00048_c0: 6,7-Dimethyl-8-(1-D-ribityl)lumazine:6,7-dimethyl-8-(1-D-ribityl)lumazine 2,3-butanediyltransferase | H+ + 2 6-7-Dimethyl-8--1-D-ribityllumazine => Riboflavin + 4--1-D-Ribitylamino-5-aminouracil | cytosol | 2.5.1.9 | SKC52420.1 | -
rxn00392_c0: ATP:riboflavin 5'-phosphotransferase | Riboflavin + ATP => FMN + ADP + H+ | cytosol | 2.7.1.26 | SKC47598.1 | -
rxn00122_c0: ATP:FMN adenylyltransferase | ATP + FMN => PPi + FAD | cytosol | 2.7.7.2 | SKC47598.1 | -
rxn00300_c0: GTP 7,8-8,9-dihydrolase (diphosphate-forming) | GTP + 3 H2O => 2,5-Diamino-6-(5'-phosphoribosylamino)-4-pyrimidineone + PPi + Formate + 3 H+ | cytosol | 3.5.4.25 | SKC52428.1 | -
rxn02475_c0: 2,5-Diamino-6-hydroxy-4-(5-phosphoribosylamino)-pyrimidine 2-aminohydrolase | H2O + H+ + 2,5-Diamino-6-(5'-phosphoribosylamino)-4-pyrimidineone => 5-Amino-6--5-phosphoribosylaminouracil + NH3 | cytosol | 3.5.4.26 | SKC52403.1 | -
rxn02474_c0: 5-amino-6-(5-phosphoribitylamino)uracil:NADP+ 1'-oxidoreductase | 5-Amino-6--5-phosphoribitylaminouracil + NADP <=> NADPH + H+ + 5-Amino-6--5-phosphoribosylaminouracil | cytosol | 1.1.1.193 | SKC52403.1 | -
rxn10506_c0: 2,5-diamino-6-ribitylamino-4(3H)-pyrimidinone 5'-phosphate deaminase | 2,5-diamino-6-ribitylamino-4(3H)-pyrimidinone 5'-phosphate + H2O + H+ => NH3 + 5-Amino-6--5-phosphoribitylaminouracil | cytosol | 3.5.4.- | SKC52403.1 | -

Genes: SKC52428.1, SKC47598.1, SKC52445.1, SKC52420.1, SKC52403.1